Metabolic pathways - Aggregatibacter actinomycetemcomitans HK1651 (part 4 of 5)
KEGG pathway aah01100
Organism: Aggregatibacter actinomycetemcomitans HK1651 (Prokaryotes > Bacteria > other Gammaproteobacteria > Aggregatibacter)
Derived from the reference map by orthology, which does not show that the pathway is active here.

Further reactions:
3-Oxostearoyl-[acp] <=> (3R)-3-Hydroxyoctadecanoyl-[acyl-carrier protein]. 3-Oxostearoyl-[acp] + NADPH + H+ <=> (3R)-3-Hydroxyoctadecanoyl-[acyl-carrier protein] + NADP+ (R07763, EC 1.1.1.100). Catalysed by 3-oxoacyl-[acyl-carrier protein] reductase: CF65_00269, CF65_01179.
(3R)-3-Hydroxyoctadecanoyl-[acyl-carrier protein] <=> (2E)-Octadecenoyl-[acp]. (3R)-3-Hydroxyoctadecanoyl-[acyl-carrier protein] <=> (2E)-Octadecenoyl-[acp] + H2O (R07764, EC 2.3.1.-, 4.2.1.-). Catalysed by 3-hydroxyacyl-[acyl-carrier-protein] dehydratase: CF65_00611.
(2E)-Octadecenoyl-[acp] <=> Octadecanoyl-[acyl-carrier protein]. (2E)-Octadecenoyl-[acp] + NADH + H+ <=> Octadecanoyl-[acyl-carrier protein] + NAD+ (R07765, EC 1.3.1.9). Catalysed by enoyl-[acyl-carrier protein] reductase I: CF65_01738.
Retinol <=> Retinal. Retinol + NAD+ <=> Retinal + NADH + H+ (R02124, EC 1.1.1.1). Catalysed by S-(hydroxymethyl)glutathione dehydrogenase / alcohol dehydrogenase: CF65_01114.
CoA <=> Acyl-carrier protein. CoA + Apo-[acyl-carrier protein] <=> Adenosine 3',5'-bisphosphate + Acyl-carrier protein (R01625, EC 2.7.8.-). Catalysed by 4'-phosphopantetheinyl transferase: CF65_02362.
Pantetheine 4'-phosphate <=> Dephospho-CoA. Dephospho-CoA + H2O <=> Pantetheine 4'-phosphate + AMP (R03036, EC 3.6.1.9). Catalysed by nucleoside triphosphate diphosphatase: CF65_01008.
Butanoyl-CoA <=> Acetoacetyl-CoA. Butanoyl-CoA + Acetoacetate <=> Butanoic acid + Acetoacetyl-CoA (R01365, EC 2.8.3.9). Catalysed by acetate CoA/acetoacetate CoA-transferase alpha subunit: CF65_00372; acetate CoA/acetoacetate CoA-transferase beta subunit: CF65_00373.
Acetoacetyl-CoA <=> Acetoacetate. Acetoacetyl-CoA + Acetate <=> Acetoacetate + Acetyl-CoA (R01359, EC 2.8.3.8). Catalysed by acetate CoA/acetoacetate CoA-transferase alpha subunit: CF65_00372; acetate CoA/acetoacetate CoA-transferase beta subunit: CF65_00373.
Propanoyl-CoA <=> Propanoyl phosphate. Propanoyl-CoA + Orthophosphate <=> Propanoyl phosphate + CoA (R00921, EC 2.3.1.8). Catalysed by phosphate acetyltransferase: CF65_01972.
Fumarate <=> L-Aspartate. L-Aspartate <=> Fumarate + Ammonia (R00490, EC 4.3.1.1). Catalysed by aspartate ammonia-lyase: CF65_01277.
L-Glutamate <=> D-Glutamate (R00260, EC 5.1.1.3). Catalysed by glutamate racemase: CF65_02300.
(4R)-4-Hydroxy-2-oxoglutarate <=> L-erythro-4-Hydroxyglutamate. L-erythro-4-Hydroxyglutamate + 2-Oxoglutarate <=> (4R)-4-Hydroxy-2-oxoglutarate + L-Glutamate (R05052, EC 2.6.1.1). Catalysed by aspartate aminotransferase: CF65_02136.
Pyridoxine <=> Pyridoxine phosphate. ATP + Pyridoxine <=> ADP + Pyridoxine phosphate (R01909, EC 2.7.1.35). Catalysed by pyridoxine kinase: CF65_01891.
Pyridoxine <=> Pyridoxine phosphate. Pyridoxine + Orthophosphate <=> Pyridoxine phosphate + H2O (R01911, EC 3.1.3.74). Catalysed by sugar-phosphatase / pyridoxal phosphatase: CF65_01431.
Ammonia <=> Carbamoyl phosphate. ATP + Ammonia + HCO3- <=> ADP + Carbamoyl phosphate + H2O (R00150, EC 2.7.2.2). Catalysed by carbamate kinase: CF65_00380.
Acetyl phosphate <=> Acetate. Acetyl phosphate + H2O <=> Acetate + Orthophosphate (R00317, EC 3.6.1.7). Catalysed by acylphosphatase: CF65_02553.
Pyruvate <=> Acetyl-CoA. Pyruvate + CoA + NAD+ <=> Acetyl-CoA + CO2 + NADH + H+ (R00209, EC 1.2.1.104). Catalysed by pyruvate dehydrogenase E1 component: CF65_01985; dihydrolipoyl dehydrogenase: CF65_01988; pyruvate dehydrogenase E2 component (dihydrolipoyllysine-residue acetyltransferase): CF65_01986.
Pyruvate <=> Acetyl-CoA. Acetyl-CoA + Formate <=> CoA + Pyruvate (R00212, EC 2.3.1.54). Catalysed by formate C-acetyltransferase: CF65_02983.
Pyruvate <=> (R)-Lactate. (R)-Lactate + NAD+ <=> Pyruvate + NADH + H+ (R00704, EC 1.1.1.28). Catalysed by D-lactate dehydrogenase: CF65_02916.
Pyruvate <=> L-Cysteine. L-Cysteine + H2O <=> Hydrogen sulfide + Pyruvate + Ammonia (R00782, EC 4.4.1.13). Catalysed by cysteine-S-conjugate beta-lyase: CF65_00662; cysteine-S-conjugate beta-lyase: CF65_01458.
L-Cystine <=> Thiocysteine. L-Cystine + H2O <=> Pyruvate + Ammonia + Thiocysteine (R02408, EC 4.4.1.13). Catalysed by cysteine-S-conjugate beta-lyase: CF65_00662; cysteine-S-conjugate beta-lyase: CF65_01458.
L-Cysteate <=> 3-Sulfopyruvate. L-Cysteate + 2-Oxoglutarate <=> 3-Sulfopyruvate + L-Glutamate (R02433, EC 2.6.1.1). Catalysed by aspartate aminotransferase: CF65_02136.
D-Alanine <=> D-Alanyl-D-alanine. ATP + 2 D-Alanine <=> ADP + Orthophosphate + D-Alanyl-D-alanine (R01150, EC 6.3.2.4). Catalysed by D-alanine-D-alanine ligase: CF65_00832.
L-Cysteine <=> D-Cysteine (R00903, EC 5.1.1.10). Catalysed by amino-acid racemase: CF65_01171.
3-Sulfinylpyruvate <=> 3-Sulfino-L-alanine. 3-Sulfino-L-alanine + 2-Oxoglutarate <=> 3-Sulfinylpyruvate + L-Glutamate (R02619, EC 2.6.1.1). Catalysed by aspartate aminotransferase: CF65_02136.
L-Cysteine + [Enzyme]-cysteine <=> [Enzyme]-S-sulfanylcysteine. [Enzyme]-cysteine + L-Cysteine <=> [Enzyme]-S-sulfanylcysteine + L-Alanine (R07460, EC 2.8.1.7). Catalysed by cysteine desulfurase: CF65_00708.
Mercaptopyruvate <=> L-Cysteine. L-Cysteine + 2-Oxoglutarate <=> Mercaptopyruvate + Glutamate (R00896, EC 2.6.1.1). Catalysed by aspartate aminotransferase: CF65_02136.
Phosphoenolpyruvate <=> Pyruvate. Nucleoside triphosphate + Pyruvate <=> NDP + Phosphoenolpyruvate (R02320, EC 2.7.1.40). Catalysed by pyruvate kinase: CF65_02214.
Oxaloacetate <=> Pyruvate. Oxaloacetate + 2 Sodium cation <=> Pyruvate + CO2 + 2 Sodium cation (R12212, EC 7.2.4.2). Catalysed by oxaloacetate decarboxylase (Na+ extruding) subunit alpha: CF65_02195; oxaloacetate decarboxylase (Na+ extruding) subunit gamma: CF65_02193; carboxybiotin decarboxylase: CF65_02196.
Glyoxylate <=> Glycolate. Glycolate + NAD+ <=> Glyoxylate + NADH + H+ (R00717, EC 1.1.1.29). Catalysed by glycerate dehydrogenase: CF65_01614.
2-Oxoglutarate <=> Succinyl-CoA. 2-Oxoglutarate + CoA + NAD+ <=> Succinyl-CoA + CO2 + NADH + H+ (R08549, EC 1.2.1.105). Catalysed by 2-oxoglutarate dehydrogenase E1 component: CF65_02706; dihydrolipoyl dehydrogenase: CF65_01988; 2-oxoglutarate dehydrogenase E2 component (dihydrolipoamide succinyltransferase): CF65_02704.
L-Glutamine <=> D-Glutamine (R00579, EC 5.1.1.10). Catalysed by amino-acid racemase: CF65_01171.
(S)-Methylmalonate semialdehyde <=> Propanoyl-CoA. (S)-Methylmalonate semialdehyde + CoA + NAD+ <=> Propanoyl-CoA + CO2 + NADH + H+ (R00935, EC 1.2.1.27). Catalysed by malonate-semialdehyde dehydrogenase (acetylating) / methylmalonate-semialdehyde dehydrogenase: CF65_02790.
Itaconate <=> Itaconyl-CoA. ATP + Itaconate + CoA <=> ADP + Orthophosphate + Itaconyl-CoA (R02404, EC 6.2.1.5). Catalysed by succinyl-CoA synthetase alpha subunit: CF65_02700; succinyl-CoA synthetase beta subunit: CF65_02702.
Glycerone phosphate <=> Methylglyoxal. Glycerone phosphate <=> Methylglyoxal + Orthophosphate (R01016, EC 4.2.3.3). Catalysed by methylglyoxal synthase: CF65_02556.
2-Deoxy-5-keto-D-gluconic acid 6-phosphate <=> 2-Deoxy-5-keto-D-gluconic acid. 2-Deoxy-5-keto-D-gluconic acid + ATP <=> 2-Deoxy-5-keto-D-gluconic acid 6-phosphate + ADP (R05661, EC 2.7.1.92). Catalysed by 5-dehydro-2-deoxygluconokinase: CF65_02797.
GTP <=> GMP. GTP + H2O <=> GMP + Diphosphate (R00426, EC 3.6.1.9). Catalysed by nucleoside triphosphate diphosphatase: CF65_01008.
GTP <=> Guanosine 3'-diphosphate 5'-triphosphate. ATP + GTP <=> AMP + Guanosine 3'-diphosphate 5'-triphosphate (R00429, EC 2.7.6.5). Catalysed by GTP pyrophosphokinase: CF65_01072; GTP diphosphokinase / guanosine-3',5'-bis(diphosphate) 3'-diphosphatase: CF65_02305.
Guanosine 3'-diphosphate 5'-triphosphate <=> Guanosine 3',5'-bis(diphosphate). Guanosine 3'-diphosphate 5'-triphosphate + H2O <=> Guanosine 3',5'-bis(diphosphate) + Orthophosphate (R03409, EC 3.6.1.11, 3.6.1.40). Catalysed by exopolyphosphatase / guanosine-5'-triphosphate,3'-diphosphate pyrophosphatase: CF65_00962.
Guanosine 3',5'-bis(diphosphate) <=> GDP. Guanosine 3',5'-bis(diphosphate) + H2O <=> GDP + Diphosphate (R00336, EC 3.1.7.2). Catalysed by GTP diphosphokinase / guanosine-3',5'-bis(diphosphate) 3'-diphosphatase: CF65_02305.
GDP <=> GTP. GTP + Pyruvate <=> GDP + Phosphoenolpyruvate (R00430, EC 2.7.1.40). Catalysed by pyruvate kinase: CF65_02214.
GTP <=> 3',5'-Cyclic GMP. GTP <=> 3',5'-Cyclic GMP + Diphosphate (R00434, EC 4.6.1.1). Catalysed by adenylate cyclase, class 1: CF65_00958.
Guanine <=> GMP. GMP + Diphosphate <=> Guanine + 5-Phospho-alpha-D-ribose 1-diphosphate (R01229, EC 2.4.2.22, 2.4.2.8). Catalysed by hypoxanthine phosphoribosyltransferase: CF65_00141; xanthine phosphoribosyltransferase: CF65_00915.
Xanthine <=> Xanthosine 5'-phosphate. Xanthosine 5'-phosphate + Diphosphate <=> Xanthine + 5-Phospho-alpha-D-ribose 1-diphosphate (R02142, EC 2.4.2.22, 2.4.2.8). Catalysed by hypoxanthine phosphoribosyltransferase: CF65_00141; xanthine phosphoribosyltransferase: CF65_00915.
Xanthosine 5'-phosphate <=> Xanthosine. Xanthosine 5'-phosphate + H2O <=> Xanthosine + Orthophosphate (R02719, EC 3.1.3.5). Catalysed by 5'/3'-nucleotidase: CF65_01411; 5'-nucleotidase / UDP-sugar diphosphatase: CF65_00536.
Xanthosine <=> Xanthine. Xanthosine + Orthophosphate <=> Xanthine + alpha-D-Ribose 1-phosphate (R02297, EC 2.4.2.1). Catalysed by purine-nucleoside phosphorylase: CF65_00488.
dGTP <=> dGMP. dGTP + H2O <=> dGMP + Diphosphate (R01855, EC 3.6.1.-). Catalysed by XTP/dITP diphosphohydrolase: CF65_02368.
dGTP <=> Deoxyguanosine. dGTP + H2O <=> Deoxyguanosine + Triphosphate (R01856, EC 3.1.5.1). Catalysed by dGTPase: CF65_02574.
Deoxyguanosine <=> dGMP. dGMP + H2O <=> Deoxyguanosine + Orthophosphate (R01968, EC 3.1.3.5, 3.1.3.89). Catalysed by 5'/3'-nucleotidase: CF65_01411; 5'-deoxynucleotidase: CF65_01787; 5'-nucleotidase / UDP-sugar diphosphatase: CF65_00536.
Deoxyguanosine <=> Guanine. Deoxyguanosine + Orthophosphate <=> Guanine + 2-Deoxy-D-ribose 1-phosphate (R01969, EC 2.4.2.1). Catalysed by purine-nucleoside phosphorylase: CF65_00488.
GTP <=> dGTP. GTP + Formate <=> dGTP + CO2 + H2O (R11633, EC 1.1.98.6). Catalysed by ribonucleoside-triphosphate reductase (formate): CF65_00236.
Dihydrofolate <=> Folate. Dihydrofolate + NAD+ <=> Folate + NADH + H+ (R02235, EC 1.5.1.3). Catalysed by dihydrofolate reductase: CF65_00292.
Folate <=> Tetrahydrofolate. Tetrahydrofolate + 2 NAD+ <=> Folate + 2 NADH + 2 H+ (R00937, EC 1.5.1.3). Catalysed by dihydrofolate reductase: CF65_00292.
Tetrahydrofolate <=> 10-Formyltetrahydrofolate. 10-Formyltetrahydrofolate + H2O <=> Formate + Tetrahydrofolate (R00944, EC 3.5.1.10). Catalysed by formyltetrahydrofolate deformylase: CF65_02291.
Folinic acid <=> 5,10-Methenyltetrahydrofolate. ATP + Folinic acid + H+ <=> ADP + Orthophosphate + 5,10-Methenyltetrahydrofolate (R02301, EC 6.3.3.2). Catalysed by 5-formyltetrahydrofolate cyclo-ligase: CF65_01357.
Tetrahydrofolate <=> 10-Formyltetrahydrofolate. L-Methionyl-tRNA + 10-Formyltetrahydrofolate <=> Tetrahydrofolate + N-Formylmethionyl-tRNA (R03940, EC 2.1.2.9). Catalysed by methionyl-tRNA formyltransferase: CF65_00409.
Folate <=> Tetrahydrofolate. Tetrahydrofolate + 2 NADP+ <=> Folate + 2 NADPH + 2 H+ (R00940, EC 1.5.1.3). Catalysed by dihydrofolate reductase: CF65_00292.
Dihydrofolate <=> Folate. Dihydrofolate + NADP+ <=> Folate + NADPH + H+ (R02236, EC 1.5.1.3). Catalysed by dihydrofolate reductase: CF65_00292.
Thiosulfate <=> Sulfite. Thiosulfate + Cyanide ion <=> Sulfite + Thiocyanate (R01931, EC 2.8.1.1). Catalysed by thiosulfate sulfurtransferase: CF65_00581.
P1,P4-Bis(5'-adenosyl)tetraphosphate <=> ADP. P1,P4-Bis(5'-adenosyl)tetraphosphate + H2O <=> 2 ADP (R00125, EC 3.6.1.41). Catalysed by bis(5'-nucleosyl)-tetraphosphatase (symmetrical): CF65_01098.
Adenosine <=> Adenine. Adenosine + Orthophosphate <=> Adenine + alpha-D-Ribose 1-phosphate (R01561, EC 2.4.2.1). Catalysed by purine-nucleoside phosphorylase: CF65_00488; purine-nucleoside/S-methyl-5'-thioadenosine phosphorylase / adenosine deaminase: CF65_01354.
AMP <=> Adenine. AMP + Diphosphate <=> Adenine + 5-Phospho-alpha-D-ribose 1-diphosphate (R00190, EC 2.4.2.7). Catalysed by adenine phosphoribosyltransferase: CF65_02502.
ATP <=> AMP. ATP + H2O <=> AMP + Diphosphate (R00087, EC 3.6.1.9). Catalysed by nucleoside triphosphate diphosphatase: CF65_01008.
ATP <=> 3',5'-Cyclic AMP. ATP <=> 3',5'-Cyclic AMP + Diphosphate (R00089, EC 4.6.1.1). Catalysed by adenylate cyclase, class 1: CF65_00958.
3',5'-Cyclic AMP <=> AMP. 3',5'-Cyclic AMP + H2O <=> AMP (R00191, EC 3.1.4.53). Catalysed by 3',5'-cyclic-AMP phosphodiesterase: CF65_00816.
dATP <=> dADP. dATP + Pyruvate <=> dADP + Phosphoenolpyruvate (R01138, EC 2.7.1.40). Catalysed by pyruvate kinase: CF65_02214.
dADP <=> dAMP. ATP + dAMP <=> ADP + dADP (R01547, EC 2.7.4.3). Catalysed by adenylate kinase: CF65_01881.
dAMP <=> Deoxyadenosine. dAMP + H2O <=> Deoxyadenosine + Orthophosphate (R02088, EC 3.1.3.5, 3.1.3.89). Catalysed by 5'/3'-nucleotidase: CF65_01411; 5'-deoxynucleotidase: CF65_01787; 5'-nucleotidase / UDP-sugar diphosphatase: CF65_00536.
Deoxyadenosine <=> Adenine. Deoxyadenosine + Orthophosphate <=> Adenine + 2-Deoxy-D-ribose 1-phosphate (R02557, EC 2.4.2.1). Catalysed by purine-nucleoside phosphorylase: CF65_00488.
ATP <=> dATP. ATP + Formate <=> dATP + CO2 + H2O (R11634, EC 1.1.98.6). Catalysed by ribonucleoside-triphosphate reductase (formate): CF65_00236.
Dimethyl sulfide <=> Dimethyl sulfoxide. Dimethyl sulfide + Menaquinone + H2O <=> Dimethyl sulfoxide + Menaquinol (R09501, EC 1.8.5.3). Catalysed by anaerobic dimethyl sulfoxide reductase subunit A: CF65_01137; anaerobic dimethyl sulfoxide reductase subunit B: CF65_01138; anaerobic dimethyl sulfoxide reductase subunit C: CF65_01140.
1-(5'-Phosphoribosyl)-5-amino-4-imidazolecarboxamide <=> 5-Amino-4-imidazolecarboxyamide. 1-(5'-Phosphoribosyl)-5-amino-4-imidazolecarboxamide + Diphosphate <=> 5-Amino-4-imidazolecarboxyamide + 5-Phospho-alpha-D-ribose 1-diphosphate (R04378, EC 2.4.2.7). Catalysed by adenine phosphoribosyltransferase: CF65_02502.
Hypoxanthine <=> Deoxyinosine. Deoxyinosine + Orthophosphate <=> Hypoxanthine + 2-Deoxy-D-ribose 1-phosphate (R02748, EC 2.4.2.1). Catalysed by purine-nucleoside phosphorylase: CF65_00488.
IMP <=> Hypoxanthine. IMP + Diphosphate <=> Hypoxanthine + 5-Phospho-alpha-D-ribose 1-diphosphate (R01132, EC 2.4.2.8). Catalysed by hypoxanthine phosphoribosyltransferase: CF65_00141.
Dimethylallyl diphosphate <=> tRNA containing 6-isopentenyladenosine. Dimethylallyl diphosphate + tRNA adenine <=> Diphosphate + tRNA containing 6-isopentenyladenosine (R01122, EC 2.5.1.75). Catalysed by tRNA dimethylallyltransferase: CF65_01585.
3-Methyl-2-oxobutanoic acid <=> L-Valine. L-Valine + Pyruvate <=> 3-Methyl-2-oxobutanoic acid + L-Alanine (R01215, EC 2.6.1.66). Catalysed by alanine-synthesizing transaminase: CF65_00084.
2-Oxobutanoate <=> Propanoyl-CoA. 2-Oxobutanoate + CoA <=> Propanoyl-CoA + Formate (R06987, EC 2.3.1.54). Catalysed by formate C-acetyltransferase: CF65_02983.
alpha-D-Glucose <=> D-Fructose (R00878, EC 5.3.1.5). Catalysed by xylose isomerase: CF65_01453.
D-Fructose 1-phosphate <=> Glycerone phosphate. D-Fructose 1-phosphate <=> Glycerone phosphate + D-Glyceraldehyde (R02568, EC 4.1.2.13). Catalysed by fructose-bisphosphate aldolase, class II: CF65_01436.
D-Fructose 1-phosphate <=> D-Fructose 1,6-bisphosphate. ATP + D-Fructose 1-phosphate <=> ADP + D-Fructose 1,6-bisphosphate (R13203, EC 2.7.1.56). Catalysed by 1-phosphofructokinase: CF65_00333.
D-Mannose <=> D-Mannose 6-phosphate. Protein N(pi)-phospho-L-histidine + D-Mannose <=> Protein histidine + D-Mannose 6-phosphate (R02630, EC 2.7.1.191). Catalysed by mannose PTS system EIIAB component: CF65_00478, CF65_01465; mannose PTS system EIIC component: CF65_00479, CF65_01466; mannose PTS system EIID component: CF65_00480, CF65_01467.
D-Fructose <=> D-Fructose 1-phosphate. Protein N(pi)-phospho-L-histidine + D-Fructose <=> Protein histidine + D-Fructose 1-phosphate (R03232, EC 2.7.1.202). Catalysed by fructose PTS system EIIBC or EIIC component: CF65_00335.
alpha-D-Glucose <=> beta-D-Glucose (R01602, EC 5.1.3.3). Catalysed by aldose 1-epimerase: CF65_00744.
alpha-D-Glucose 6-phosphate <=> alpha-D-Glucose. Protein N(pi)-phospho-L-histidine + D-Glucose <=> Protein histidine + alpha-D-Glucose 6-phosphate (R02738, EC 2.7.1.199). Catalysed by sugar PTS system EIIA component: CF65_01601; glucose PTS system EIICB or EIICBA component: CF65_01875, CF65_01876.
CTP <=> CMP. CTP + H2O <=> CMP + Diphosphate (R00515, EC 3.6.1.9). Catalysed by nucleoside triphosphate diphosphatase: CF65_01008.
CMP <=> Cytidine. CMP + H2O <=> Cytidine + Orthophosphate (R00511, EC 3.1.3.5). Catalysed by 5'/3'-nucleotidase: CF65_01411; 5'-nucleotidase / UDP-sugar diphosphatase: CF65_00536.
Cytidine <=> Uridine. Cytidine + H2O <=> Uridine + Ammonia (R01878, EC 3.5.4.5). Catalysed by cytidine deaminase: CF65_02722.
CMP <=> Cytidine. ATP + Cytidine <=> ADP + CMP (R00513, EC 2.7.1.48). Catalysed by uridine kinase: CF65_00695.
CMP <=> Cytidine. UTP + Cytidine <=> UDP + CMP (R00516). Catalysed by uridine kinase: CF65_00695.
CMP <=> Cytidine. GTP + Cytidine <=> GDP + CMP (R00517, EC 2.7.1.48). Catalysed by uridine kinase: CF65_00695.
CMP <=> Cytidine. dATP + Cytidine <=> dADP + CMP (R01548). Catalysed by uridine kinase: CF65_00695.
CMP <=> Cytidine. dGTP + Cytidine <=> dGDP + CMP (R02091). Catalysed by uridine kinase: CF65_00695.
CMP <=> Cytidine. dCTP + Cytidine <=> dCDP + CMP (R02371). Catalysed by uridine kinase: CF65_00695.
CMP <=> Cytidine. dUTP + Cytidine <=> dUDP + CMP (R02372). Catalysed by uridine kinase: CF65_00695.
CDP <=> CMP. ATP + CMP <=> ADP + CDP (R00512, EC 2.7.4.25). Catalysed by CMP/dCMP kinase: CF65_02529.
dCTP <=> dUTP. dCTP + H2O <=> dUTP + Ammonia (R02325, EC 3.5.4.13). Catalysed by dCTP deaminase: CF65_00694.
dUDP <=> dUMP. ATP + dUMP <=> ADP + dUDP (R02098, EC 2.7.4.9). Catalysed by dTMP kinase: CF65_00303.
dUTP <=> UTP. UTP + Formate <=> dUTP + CO2 + H2O (R11635, EC 1.1.98.6). Catalysed by ribonucleoside-triphosphate reductase (formate): CF65_00236.
CTP <=> dCTP. CTP + Formate <=> dCTP + CO2 + H2O (R11636, EC 1.1.98.6). Catalysed by ribonucleoside-triphosphate reductase (formate): CF65_00236.
Glutaconyl-1-CoA <=> Crotonoyl-CoA. Glutaconyl-1-CoA <=> Crotonoyl-CoA + CO2 (R03028, EC 1.3.8.6, 7.2.4.5). Catalysed by carboxybiotin decarboxylase: CF65_02196.
L-Serine <=> D-Serine (R00589, EC 5.1.1.10). Catalysed by amino-acid racemase: CF65_01171.
L-Serine <=> Dehydroalanine. L-Serine <=> Dehydroalanine + H2O (R00590, EC 4.3.1.17). Catalysed by L-serine dehydratase: CF65_00093.
L-Serine <=> 5,10-Methylenetetrahydromethanopterin. L-Serine + 5,6,7,8-Tetrahydromethanopterin <=> 5,10-Methylenetetrahydromethanopterin + Glycine + H2O (R09099, EC 2.1.2.1). Catalysed by glycine hydroxymethyltransferase: CF65_02810.
Chitobiose <=> N-Acetyl-D-glucosamine. Chitobiose + H2O <=> 2 N-Acetyl-D-glucosamine (R00022, EC 3.2.1.52). Catalysed by beta-N-acetylhexosaminidase: CF65_02990; hexosaminidase: CF65_00721.
Uroporphyrinogen I <=> Coproporphyrinogen I. Uroporphyrinogen I <=> Coproporphyrinogen I + 4 CO2 (R04972, EC 4.1.1.37). Catalysed by uroporphyrinogen decarboxylase: CF65_00970.
Hydroxyproline <=> L-1-Pyrroline-3-hydroxy-5-carboxylate. Hydroxyproline + NAD+ <=> L-1-Pyrroline-3-hydroxy-5-carboxylate + NADH + H+ (R03291, EC 1.5.1.2). Catalysed by pyrroline-5-carboxylate reductase: CF65_02961.
Hydroxyproline <=> L-1-Pyrroline-3-hydroxy-5-carboxylate. Hydroxyproline + NADP+ <=> L-1-Pyrroline-3-hydroxy-5-carboxylate + NADPH + H+ (R03293, EC 1.5.1.2). Catalysed by pyrroline-5-carboxylate reductase: CF65_02961.
UMP <=> UTP. UTP + H2O <=> UMP + Diphosphate (R00662, EC 3.6.1.9). Catalysed by nucleoside triphosphate diphosphatase: CF65_01008.
UMP <=> Uridine. UMP + H2O <=> Uridine + Orthophosphate (R00963, EC 3.1.3.5). Catalysed by 5'/3'-nucleotidase: CF65_01411; 5'-nucleotidase / UDP-sugar diphosphatase: CF65_00536.
UMP <=> Uracil. UMP + Diphosphate <=> Uracil + 5-Phospho-alpha-D-ribose 1-diphosphate (R00966, EC 2.4.2.9). Catalysed by uracil phosphoribosyltransferase: CF65_00113; pyrimidine operon attenuation protein / uracil phosphoribosyltransferase: CF65_01102.
UMP <=> Uridine. UTP + Uridine <=> UDP + UMP (R00967). Catalysed by uridine kinase: CF65_00695.
UMP <=> Uridine. GTP + Uridine <=> GDP + UMP (R00968, EC 2.7.1.48). Catalysed by uridine kinase: CF65_00695.
UMP <=> Uridine. ITP + Uridine <=> IDP + UMP (R00970). Catalysed by uridine kinase: CF65_00695.
UMP <=> Uridine. dGTP + Uridine <=> dGDP + UMP (R01880). Catalysed by uridine kinase: CF65_00695.
UMP <=> Uridine. dTTP + Uridine <=> dTDP + UMP (R02097). Catalysed by uridine kinase: CF65_00695.
UMP <=> Uridine. dCTP + Uridine <=> dCDP + UMP (R02327). Catalysed by uridine kinase: CF65_00695.
UMP <=> Uridine. dUTP + Uridine <=> dUDP + UMP (R02332). Catalysed by uridine kinase: CF65_00695.
Riboflavin <=> FMN. FMN + H2O <=> Riboflavin + Orthophosphate (R00548, EC 3.1.3.102). Catalysed by FMN hydrolase / 5-amino-6-(5-phospho-D-ribitylamino)uracil phosphatase: CF65_01201.
Thiamin diphosphate <=> Thiamin monophosphate. Thiamin diphosphate + H2O <=> Thiamin monophosphate + Orthophosphate (R00615, EC 3.6.1.-). Catalysed by ribosome biogenesis GTPase / thiamine phosphate phosphatase: CF65_01598.
Thiamin diphosphate <=> Thiamin triphosphate. Thiamin diphosphate + ADP <=> Thiamin triphosphate + AMP (R11319, EC 2.7.4.3). Catalysed by adenylate kinase: CF65_01881.
Inositol 1-phosphate <=> myo-Inositol. Inositol 1-phosphate + H2O <=> myo-Inositol + Orthophosphate (R01185, EC 3.1.3.25). Catalysed by myo-inositol-1(or 4)-monophosphatase: CF65_00705, CF65_02793.
myo-Inositol <=> 2,4,6/3,5-Pentahydroxycyclohexanone. myo-Inositol + NAD+ <=> 2,4,6/3,5-Pentahydroxycyclohexanone + NADH + H+ (R01183, EC 1.1.1.18). Catalysed by myo-inositol 2-dehydrogenase / D-chiro-inositol 1-dehydrogenase: CF65_02802.
2,4,6/3,5-Pentahydroxycyclohexanone <=> 3D-3,5/4-Trihydroxycyclohexane-1,2-dione. 2,4,6/3,5-Pentahydroxycyclohexanone <=> 3D-3,5/4-Trihydroxycyclohexane-1,2-dione + H2O (R02782, EC 4.2.1.44). Catalysed by inosose dehydratase: CF65_02801.
3D-3,5/4-Trihydroxycyclohexane-1,2-dione <=> 5-Deoxy-D-glucuronate. 3D-3,5/4-Trihydroxycyclohexane-1,2-dione + H2O <=> 5-Deoxy-D-glucuronate (R08603, EC 3.7.1.22). Catalysed by 3D-(3,5/4)-trihydroxycyclohexane-1,2-dione acylhydrolase (decyclizing): CF65_02800.
5-Deoxy-D-glucuronate <=> 2-Deoxy-5-keto-D-gluconic acid (R08503, EC 5.3.1.30). Catalysed by 5-deoxy-glucuronate isomerase: CF65_02794.
Menaquinone <=> Menaquinol. Menaquinone + H+ + NADH <=> Menaquinol + NAD+ (R02964, EC 1.6.5.2). Catalysed by NAD(P)H dehydrogenase (quinone): CF65_02589; NAD(P)H dehydrogenase (quinone): CF65_01495.
Links Ubiquinol and Ubiquinone. 2 Ubiquinol + Oxygen + 4 H+ <=> 2 Ubiquinone + 2 H2O + 4 H+ (R11325, EC 7.1.1.7). Catalysed by cytochrome bd ubiquinol oxidase subunit I: ubiquinol.
meso-2,6-Diaminoheptanedioate <=> UDP-N-acetylmuramoyl-L-alanyl-gamma-D-glutamyl-meso-2,6-diaminopimelate. ATP + UDP-N-acetylmuramoyl-L-alanyl-D-glutamate + meso-2,6-Diaminoheptanedioate <=> ADP + Orthophosphate + UDP-N-acetylmuramoyl-L-alanyl-gamma-D-glutamyl-meso-2,6-diaminopimelate (R02788, EC 6.3.2.13). Catalysed by UDP-N-acetylmuramoyl-L-alanyl-D-glutamate--2,6-diaminopimelate ligase: CF65_00841.
UDP-N-acetylmuramoyl-L-alanyl-gamma-D-glutamyl-meso-2,6-diaminopimelate <=> UDP-N-acetylmuramoyl-L-alanyl-D-glutamyl-6-carboxy-L-lysyl-D-alanyl-D-alanine. ATP + UDP-N-acetylmuramoyl-L-alanyl-gamma-D-glutamyl-meso-2,6-diaminopimelate + D-Alanyl-D-alanine <=> ADP + Orthophosphate + UDP-N-acetylmuramoyl-L-alanyl-D-glutamyl-6-carboxy-L-lysyl-D-alanyl-D-alanine (R04617, EC 6.3.2.10). Catalysed by UDP-N-acetylmuramoyl-tripeptide--D-alanyl-D-alanine ligase: CF65_00840.
UDP-N-acetylmuramoyl-L-alanyl-D-glutamyl-6-carboxy-L-lysyl-D-alanyl-D-alanine <=> Undecaprenyl-diphospho-N-acetylmuramoyl-L-alanyl-D-glutamyl-meso-2,6-diaminopimeloyl-D-alanyl-D-alanine. UDP-N-acetylmuramoyl-L-alanyl-D-glutamyl-6-carboxy-L-lysyl-D-alanyl-D-alanine + di-trans,poly-cis-Undecaprenyl phosphate <=> UMP + Undecaprenyl-diphospho-N-acetylmuramoyl-L-alanyl-D-glutamyl-meso-2,6-diaminopimeloyl-D-alanyl-D-alanine (R05630, EC 2.7.8.13). Catalysed by phospho-N-acetylmuramoyl-pentapeptide-transferase: CF65_00839.
Undecaprenyl-diphospho-N-acetylmuramoyl-L-alanyl-D-glutamyl-meso-2,6-diaminopimeloyl-D-alanyl-D-alanine <=> Undecaprenyl-diphospho-N-acetylmuramoyl-(N-acetylglucosamine)-L-alanyl-D-glutamyl-meso-2,6-diaminopimeloyl-D-alanyl-D-alanine. Undecaprenyl-diphospho-N-acetylmuramoyl-L-alanyl-D-glutamyl-meso-2,6-diaminopimeloyl-D-alanyl-D-alanine + UDP-N-acetyl-alpha-D-glucosamine <=> Undecaprenyl-diphospho-N-acetylmuramoyl-(N-acetylglucosamine)-L-alanyl-D-glutamyl-meso-2,6-diaminopimeloyl-D-alanyl-D-alanine + UDP (R05032, EC 2.4.1.227). Catalysed by UDP-N-acetylglucosamine--N-acetylmuramyl-(pentapeptide) pyrophosphoryl-undecaprenol N-acetylglucosamine transferase: CF65_00835.
UDP-glucose <=> D-Glucose 1-phosphate. UDP-glucose + H2O <=> UMP + D-Glucose 1-phosphate (R00287, EC 3.6.1.9). Catalysed by nucleoside triphosphate diphosphatase: CF65_01008.
Sucrose <=> D-Glucose + D-Fructose. Sucrose + H2O <=> D-Fructose + D-Glucose (R00801, EC 3.2.1.20). Catalysed by alpha-glucosidase: CF65_02388.
O-Succinyl-L-homoserine <=> 2-Oxobutanoate. O-Succinyl-L-homoserine + H2O <=> 2-Oxobutanoate + Succinate + Ammonia (R00999, EC 2.5.1.48). Catalysed by cystathionine gamma-synthase: CF65_02917.
O-Succinyl-L-homoserine <=> L-Homocysteine. O-Succinyl-L-homoserine + Hydrogen sulfide <=> L-Homocysteine + Succinate (R01288, EC 2.5.1.48). Catalysed by cystathionine gamma-synthase: CF65_02917.
3-Hydroxyanthranilate <=> Cinnavalininate. 2 3-Hydroxyanthranilate + 4 Oxygen <=> Cinnavalininate + 2 Superoxide + 2 Hydrogen peroxide + 2 H+ (R02670, EC 1.11.1.6). Catalysed by catalase: CF65_00223.
Nicotinate D-ribonucleotide <=> Deamino-NAD+. Deamino-NAD+ + H2O <=> AMP + Nicotinate D-ribonucleotide (R03004, EC 3.6.1.22, 3.6.1.9). Catalysed by NAD+ diphosphatase: CF65_00969; nucleoside triphosphate diphosphatase: CF65_01008.
Nicotinate D-ribonucleotide <=> Nicotinate D-ribonucleoside. Nicotinate D-ribonucleotide + H2O <=> Nicotinate D-ribonucleoside + Orthophosphate (R03346, EC 3.1.3.5). Catalysed by 5'/3'-nucleotidase: CF65_01411; 5'-nucleotidase / UDP-sugar diphosphatase: CF65_00536.
Nicotinate D-ribonucleoside <=> Nicotinate. Nicotinate D-ribonucleoside + Orthophosphate <=> Nicotinate + alpha-D-Ribose 1-phosphate + H+ (R02295, EC 2.4.2.1). Catalysed by purine-nucleoside phosphorylase: CF65_00488.
NAD+ <=> NADP+. ATP + NAD+ <=> ADP + NADP+ (R00104, EC 2.7.1.23). Catalysed by NAD+ kinase: CF65_00768.
NAD+ <=> Nicotinamide. NAD+ + Histone N6-acetyl-L-lysine + H2O <=> Nicotinamide + Histone-L-lysine + O-Acetyl-ADP-ribose + H+ (R10633, EC 2.3.1.286). Catalysed by NAD-dependent protein deacetylase/lipoamidase: CF65_00674.
NAD+ <=> Nicotinamide. NAD+ + Protein N6-acetyl-L-lysine + H2O <=> Nicotinamide + Protein lysine + O-Acetyl-ADP-ribose + H+ (R10634, EC 2.3.1.286). Catalysed by NAD-dependent protein deacetylase/lipoamidase: CF65_00674.
NAD+ <=> NADP+. NADPH + NAD+ + H+ <=> NADP+ + NADH + H+ (R13176, EC 7.1.1.1). Catalysed by proton-translocating NAD(P)+ transhydrogenase subunit alpha: CF65_01938; proton-translocating NAD(P)+ transhydrogenase subunit beta: CF65_01939.
dGDP <=> dGTP. dGTP + Pyruvate <=> dGDP + Phosphoenolpyruvate (R01858, EC 2.7.1.40). Catalysed by pyruvate kinase: CF65_02214.
dGDP <=> dGMP. ATP + dGMP <=> ADP + dGDP (R02090, EC 2.7.4.8). Catalysed by guanylate kinase: CF65_02307.
dCDP <=> dCMP. ATP + dCMP <=> ADP + dCDP (R01665, EC 2.7.4.25). Catalysed by CMP/dCMP kinase: CF65_02529.
L-Alanine <=> D-Alanine (R00401, EC 5.1.1.1). Catalysed by alanine racemase: CF65_01623.
Formate <=> CO2. Formate + NAD+ <=> H+ + CO2 + NADH (R00519, EC 1.17.1.9). Catalysed by formate dehydrogenase major subunit: CF65_02675, CF65_02676; formate dehydrogenase iron-sulfur subunit: CF65_02677; formate dehydrogenase subunit gamma: CF65_02678.
L-Arginine <=> D-Arginine (R00567, EC 5.1.1.10). Catalysed by amino-acid racemase: CF65_01171.
Indole <=> L-Tryptophan. L-Serine + Indole <=> L-Tryptophan + H2O (R00674, EC 4.2.1.20). Catalysed by tryptophan synthase alpha chain: CF65_02208; tryptophan synthase beta chain: CF65_02206.
Pyridoxal phosphate <=> Pyridoxamine phosphate. Pyridoxamine phosphate + H2O + Oxygen <=> Pyridoxal phosphate + Ammonia + Hydrogen peroxide (R00277, EC 1.4.3.5). Catalysed by pyridoxamine 5'-phosphate oxidase: CF65_00499.
Pyridoxamine phosphate <=> Pyridoxamine. ATP + Pyridoxamine <=> ADP + Pyridoxamine phosphate (R02493, EC 2.7.1.35). Catalysed by pyridoxine kinase: CF65_01891.
D-Gluconic acid <=> 6-Phospho-D-gluconate. ATP + D-Gluconic acid <=> ADP + 6-Phospho-D-gluconate (R01737, EC 2.7.1.12). Catalysed by gluconokinase: CF65_02671.
O-Phospho-L-serine <=> L-Cysteine. O-Phospho-L-serine + Hydrogen sulfide <=> L-Cysteine + Orthophosphate (R07274, EC 2.5.1.47). Catalysed by cysteine synthase: CF65_02412.
Thymidine <=> dTMP. ATP + Thymidine <=> ADP + dTMP (R01567, EC 2.7.1.21). Catalysed by thymidine kinase: CF65_02407.
dTTP <=> dTMP. dTTP + H2O <=> dTMP + Diphosphate (R11323, EC 3.6.1.9). Catalysed by nucleoside triphosphate diphosphatase: CF65_01008.
Thymidine <=> dTMP. dTMP + H2O <=> Thymidine + Orthophosphate (R01569, EC 3.1.3.5, 3.1.3.89). Catalysed by 5'/3'-nucleotidase: CF65_01411; 5'-deoxynucleotidase: CF65_01787; 5'-nucleotidase / UDP-sugar diphosphatase: CF65_00536.
7,8-Diaminononanoate <=> 8-Amino-7-(carboxyamino)nonanoate. 7,8-Diaminononanoate + CO2 <=> 8-Amino-7-(carboxyamino)nonanoate (R12933, EC 6.3.3.3). Catalysed by dethiobiotin synthetase: CF65_00276, CF65_02231.
Biotin <=> Biotinyl-5'-AMP. ATP + Biotin <=> Diphosphate + Biotinyl-5'-AMP (R01074, EC 6.3.4.15). Catalysed by BirA family transcriptional regulator, biotin operon repressor / biotin---[acetyl-CoA-carboxylase] ligase: CF65_00628.
